Pyrimidine metabolism in Nostoc azollae (strain 0708)
Subsystem of Path2Models BMID000000140677, a genome-scale metabolic model of Nostoc azollae (strain 0708). It holds 41 reactions and 36 genes.
The model assigns no subsystems; reactions are grouped by the KEGG pathway of their KEGG reaction, so a group may be only a fragment of its pathway. Arrows are two-way because the pipeline did not curate directions.

1. ATP:UMP phosphotransferase (MNXR56029_i), EC 2.7.4.14, 2.7.4.22, 2.7.4.25, 2.7.4.4
   UDP + ADP <=> ATP + UMP(2-)  (intracellular)
   Genes: Aazo_0066 or Aazo_4282

2. UMP:diphosphate phospho-alpha-D-ribosyltransferase (MNXR56037_i), EC 2.4.2.9
   uracil + 5-phosphoribosyl diphosphate <=> diphosphate(3-) + UMP(2-)  (intracellular)
   Genes: Aazo_0992 or Aazo_2177

3. Orotidine-5'-phosphate:diphosphate phospho-alpha-D-ribosyl-transferase (MNXR55810_i), EC 2.4.2.10
   orotate + 5-phosphoribosyl diphosphate <=> diphosphate(3-) + orotidine 5'-phosphate(3-)  (intracellular)
   Genes: Aazo_1651

4. orotidine-5'-phosphate carboxy-lyase (UMP-forming) (MNXR3967_i), EC 4.1.1.23
   H(+) + orotidine 5'-phosphate(3-) <=> CO(2) + UMP(2-)  (intracellular)
   Genes: Aazo_2068

5. Uridine 5'-monophosphate phosphohydrolase (MNXR3875_i), EC 3.1.3.1, 3.1.3.2, 3.1.3.25, 3.1.3.31, 3.1.3.5, 3.1.4.16
   H2O + UMP(2-) <=> uridine + phosphate  (intracellular)
   Genes: Aazo_3256

6. Uridine triphosphate pyrophosphohydrolase (MNXR3903_i), EC 3.1.3.31, 3.1.4.1, 3.6.1.19, 3.6.1.23, 3.6.1.8, 3.6.1.9
   H(+) + diphosphate(3-) + UMP(2-) <=> UTP (3-) + H2O  (intracellular)
   Genes: Aazo_0037 or Aazo_5032

7. UTP:RNA uridylyltransferase (MNXR59158_i), EC 2.7.7.48, 2.7.7.52, 2.7.7.6
   diphosphate(3-) + A 3'-phosphopolynucleotide <=> UTP (3-) + A 3'-phosphopolynucleotide  (intracellular)
   Genes: Aazo_1014 or Aazo_1015 or Aazo_1016 or Aazo_2583 or Aazo_2683

8. polyribonucleotide:phosphate uridylyltransferase (MNXR59153_i), EC 2.7.7.8
   UDP + A 3'-phosphopolynucleotide <=> A 3'-phosphopolynucleotide + phosphate  (intracellular)
   Genes: Aazo_1071

9. CTP:RNA cytidylyltransferase (DNA-directed) (MNXR59157_i), EC 2.7.7.48, 2.7.7.6
   A 3'-phosphopolynucleotide + CTP(3-) <=> diphosphate(3-) + A 3'-phosphopolynucleotide  (intracellular)
   Genes: Aazo_1014 or Aazo_1015 or Aazo_1016 or Aazo_2583 or Aazo_2683

10. polyribonucleotide:phosphate cytidylyltransferase (MNXR59155_i), EC 2.7.7.8
   CDP + A 3'-phosphopolynucleotide <=> A 3'-phosphopolynucleotide + phosphate  (intracellular)
   Genes: Aazo_1071

11. Deoxycytidine triphosphate:DNA deoxynucleotidyltransferase (DNA-directed) (MNXR14584_i), EC 2.7.7.7
   diphosphate(3-) + DNA <=> dCTP(3-) + DNA  (intracellular)
   Genes: Aazo_0136 or Aazo_2082 or Aazo_3025 or Aazo_3538 or Aazo_4135 or Aazo_4353 or Aazo_4439

12. ATP:dCDP phosphotransferase (MNXR55764_i), EC 2.7.4.6
   H(+) + ATP + dCDP <=> dCTP(3-) + ADP  (intracellular)
   Genes: Aazo_1845

13. deoxythymidine triphosphate:DNA deoxynucleotidyltransferase (DNA-directed) (MNXR14585_i), EC 2.7.7.7
   diphosphate(3-) + DNA <=> dTTP(3-) + DNA  (intracellular)
   Genes: Aazo_0136 or Aazo_2082 or Aazo_3025 or Aazo_3538 or Aazo_4135 or Aazo_4353 or Aazo_4439

14. ATP:dTDP phosphotransferase (MNXR55761_i), EC 2.7.4.6
   H(+) + dTDP + ATP <=> dTTP(3-) + ADP  (intracellular)
   Genes: Aazo_1845

15. dUTP nucleotidohydrolase (MNXR1816_i), EC 3.6.1.19, 3.6.1.23
   H2O + dUTP(3-) <=> H(+) + diphosphate(3-) + dUMP  (intracellular)
   Genes: Aazo_0037 or Aazo_5032

16. dCMP aminohydrolase (MNXR1461_i), EC 3.5.4.12, 3.5.4.14
   H(+) + H2O + dCMP(2-) <=> NH4(+) + dUMP  (intracellular)
   Genes: Aazo_5014

17. ATP:dUMP phosphotransferase (MNXR56041_i), EC 2.7.4.14, 2.7.4.22, 2.7.4.25, 2.7.4.4, 2.7.4.9, 2.7.4.-
   dUDP + ADP <=> dUMP + ATP  (intracellular)
   Genes: Aazo_3024

18. 5,10-Methylenetetrahydrofolate:dUMP C-methyltransferase (MNXR5095_i), EC 2.1.1.45
   (6R)-5,10-methylenetetrahydrofolate + dUMP <=> dTMP + dihydrofolate(2-)  (intracellular)
   Genes: Aazo_5011

19. ATP:dTMP phosphotransferase (MNXR55303_i), EC 2.7.4.12, 2.7.4.9
   dTDP + ADP <=> dTMP + ATP  (intracellular)
   Genes: Aazo_3024

20. Thymidylate 5'-phosphohydrolase (MNXR3878_i), EC 3.1.3.35, 3.1.3.5
   H2O + dTMP <=> thymidine + phosphate  (intracellular)
   Genes: Aazo_3256

21. UTP:ammonia ligase (ADP-forming) (MNXR1317_i), EC 6.3.4.2
   2 H(+) + CTP(3-) + ADP + phosphate <=> UTP (3-) + NH4(+) + ATP  (intracellular)
   Genes: Aazo_4054

22. Cytosine aminohydrolase (MNXR1306_i), EC 3.5.4.1
   H(+) + H2O + cytosine <=> NH4(+) + uracil  (intracellular)
   Genes: Aazo_1414

23. 5-Methylcytosine aminohydrolase (MNXR9867_i), EC 3.5.4.1
   H(+) + H2O + 5-methylcytosine <=> NH4(+) + thymine  (intracellular)
   Genes: Aazo_1414

24. ATP:UDP phosphotransferase (MNXR55759_i), EC 2.7.4.6
   H(+) + UDP + ATP <=> UTP (3-) + ADP  (intracellular)
   Genes: Aazo_1845

25. UTP:L-glutamine amido-ligase (ADP-forming) (MNXR32700_i), EC 6.3.4.2
   2 H(+) + CTP(3-) + ADP + L-glutamate + phosphate <=> UTP (3-) + H2O + ATP + L-glutamine zwitterion  (intracellular)
   Genes: Aazo_4054

26. hydrogen-carbonate:L-glutamine amido-ligase (ADP-forming, carbamate-phosphorylating) (MNXR33037_i), EC 6.3.5.5
   H2O + 2 ATP + L-glutamine zwitterion + bicarbonate <=> 2 H(+) + carbamoyl phosphate(2-) + 2 ADP + L-glutamate + phosphate  (intracellular)
   Genes: Aazo_0571 or Aazo_2282

27. carbamoyl-phosphate:L-aspartate carbamoyltransferase (MNXR856_i), EC 2.1.3.2
   H(+) + N-carbamoyl-L-aspartate(2-) + phosphate <=> carbamoyl phosphate(2-) + L-aspartate(1-)  (intracellular)
   Genes: Aazo_1472

28. (S)-dihydroorotate:fumarate oxidoreductase (MNXR9364_i), EC 1.3.98.1
   orotate + succinate(2-) <=> (S)-dihydroorotate + fumarate(2-)  (intracellular)
   Genes: Aazo_2353

29. (S)-dihydroorotate amidohydrolase (MNXR1576_i), EC 3.5.2.3
   H2O + (S)-dihydroorotate <=> H(+) + N-carbamoyl-L-aspartate(2-)  (intracellular)
   Genes: Aazo_4244 or Aazo_4426

30. (S)-dihydroorotate:quinone oxidoreductase (MNXR59294_i), EC 1.3.5.2
   orotate + a quinol <=> a quinone + (S)-dihydroorotate  (intracellular)
   Genes: Aazo_2353

31. (S)-dihydroorotate:NAD+ oxidoreductase (MNXR5700_i), EC 1.3.1.14, 1.3.3.2, 1.3.99.11
   H(+) + NADH(2-) + orotate <=> (S)-dihydroorotate + NAD(+)  (intracellular)
   Genes: Aazo_2353

32. ATP:CDP phosphotransferase (MNXR55760_i), EC 2.7.4.3, 2.7.4.6
   H(+) + CDP + ATP <=> CTP(3-) + ADP  (intracellular)
   Genes: Aazo_1845

33. ATP:CMP phosphotransferase (MNXR55182_i), EC 2.7.4.14, 2.7.4.25, 2.7.4.3
   CDP + ADP <=> ATP + CMP  (intracellular)
   Genes: Aazo_4282

34. Cytidine-5'-monophosphate phosphohydrolase (MNXR3877_i), EC 3.1.3.1, 3.1.3.2, 3.1.3.5
   H2O + CMP <=> cytidine + phosphate  (intracellular)
   Genes: Aazo_3256

35. 2'-Deoxyuridine 5'-diphosphate:oxidized-thioredoxin 2'-oxidoreductase (MNXR55892_i), EC 1.17.4.1
   thioredoxin + UDP <=> thioredoxin disulfide + H2O + dUDP  (intracellular)
   Genes: Aazo_1083

36. ATP:dUDP phosphotransferase (MNXR55763_i), EC 2.7.4.6
   H(+) + ATP + dUDP <=> dUTP(3-) + ADP  (intracellular)
   Genes: Aazo_1845

37. NADPH:oxidized-thioredoxin oxidoreductase (MNXR5117_i), EC 1.6.4.5, 1.8.1.9
   H(+) + thioredoxin disulfide + NADPH <=> thioredoxin + NADP(+)  (intracellular)
   Genes: Aazo_4061

38. 2'-Deoxycytidine diphosphate:oxidized-thioredoxin 2'-oxidoreductase (MNXR55890_i), EC 1.17.4.1
   thioredoxin + CDP <=> thioredoxin disulfide + H2O + dCDP  (intracellular)
   Genes: Aazo_1083

39. ATP:dCMP phosphotransferase (MNXR55188_i), EC 2.7.4.14, 2.7.4.25, 2.7.4.-
   dCDP + ADP <=> dCMP(2-) + ATP  (intracellular)
   Genes: Aazo_4282

40. 2'-Deoxycytidine 5'-monophosphate phosphohydrolase (MNXR3876_i), EC 3.1.3.-, 3.1.3.5
   H2O + dCMP(2-) <=> 2'-deoxycytidine + phosphate  (intracellular)
   Genes: Aazo_3256

41. dCDP nucleotidohydrolase (MNXR55753_i), EC 3.6.1.12, 3.6.1.15, 3.6.1.19, 3.6.1.6, 3.6.1.9
   H2O + dCDP <=> H(+) + dCMP(2-) + phosphate  (intracellular)
   Genes: Aazo_4282

Genes: Aazo_1083, Aazo_0066, Aazo_4282, Aazo_0571, Aazo_2282, Aazo_1472, Aazo_4244, Aazo_4426, Aazo_2353, Aazo_1651, Aazo_1071, Aazo_1014, Aazo_1015, Aazo_1016, Aazo_2583, Aazo_2683, Aazo_1845, Aazo_4054, Aazo_0992, Aazo_2177, Aazo_3256, Aazo_1414, Aazo_4061, Aazo_0136, Aazo_2082, Aazo_3025, Aazo_3538, Aazo_4135, Aazo_4353, Aazo_4439, Aazo_5014, Aazo_3024, Aazo_5011, Aazo_2068, Aazo_0037, Aazo_5032